One subsystem of Gut microbiome atlas model msp_0821, a genome-scale metabolic model of [Firmicutes] bacterium CAG:313 (metagenomic species pangenome msp_0821): 12 reactions.
The model file names no subsystems; reactions are grouped by the subsystem or pathway that their identifiers have in BiGG, VMH, KEGG or MetaCyc, so a group may be only a fragment of its pathway.

- UTP + Glucose-1-phosphate ⇌ PPi + UDP-glucose in the cytosol. UTP:alpha-D-glucose-1-phosphate uridylyltransferase (EC 2.7.7.9), no gene assigned.
- NADP + Xylose ⇌ NADPH + H+ + D-Xylonolactone in the cytosol. D-xylose:NADP+ 1-oxidoreductase (EC 1.1.1.179), no gene assigned.
- Xylose ⇌ D-Lyxulose in the cytosol. D-Xylose ketol-isomerase (EC 5.3.1.5), no gene assigned.
- ATP + D-Lyxulose → ADP + D-Xylulose5-phosphate in the cytosol. ATP:D-xylulose 5-phosphotransferase (EC 2.7.1.17), no gene assigned.
- ATP + D-Ribulose → ADP + D-Ribulose5-phosphate in the cytosol. ATP:D-ribulose 5-phosphotransferase (EC 2.7.1.16, 2.7.1.47), no gene assigned.
- L-Xylulose 1-phosphate → Glycerone-phosphate + Glycolaldehyde in the cytosol. L-Xylulose 1-phosphate lactaldehyde-lyase (EC 4.1.2.19), no gene assigned.
- D-Galacturonate ⇌ D-Tagaturonate in the cytosol. D-Galacturonate ketol-isomerase (EC 5.3.1.12), no gene assigned.
- NAD + D-Altronate ⇌ NADH + H+ + D-Tagaturonate in the cytosol. D-Altronate:NAD+ 3-oxidoreductase (EC 1.1.1.58), no gene assigned.
- ATP + L-Ribulose → ADP + L-ribulose-5-phosphate in the cytosol. ATP:L-ribulose 5-phosphotransferase (EC 2.7.1.16), no gene assigned.
- D-Mannonate → H2O + 2-keto-3-deoxygluconate in the cytosol. D-mannonate hydro-lyase (EC 4.2.1.8), no gene assigned.
- H2O + Glucuronide → Alcohol + Glucuronate in the cytosol. beta-D-Glucuronoside glucuronosohydrolase (EC 3.2.1.31), no gene assigned.
- Glucuronate ⇌ D-Fructuronate in the cytosol. D-Glucuronate ketol-isomerase (EC 5.3.1.12), no gene assigned.

Subsystem: Pentose and glucuronate interconversions